Cardiolipin Biosynthesis CL(a-13:0/i-20:0/a-21:0/18:2(9Z,11Z)) (SMP0047908, PW048814)

Organism: Homo sapiens
Category: Disease

Reactions and transport:
1. NADH + Dihydroxyacetone phosphate + Hydrogen Ion => NAD + Glycerol 3-phosphate; catalysed by Glycerol-3-phosphate dehydrogenase [NAD(+)], cytoplasmic (GPD1)
2. Anteisotridecanoyl-CoA + Glycerol 3-phosphate => Coenzyme A + LPA(a-13:0/0:0); catalysed by Glycerol-3-phosphate acyltransferase 1, mitochondrial (GPAM)
3. LPA(a-13:0/0:0) + Isoeicosanoyl-CoA => Coenzyme A + PA(a-13:0/i-20:0); catalysed by 1-acyl-sn-glycerol-3-phosphate acyltransferase epsilon (AGPAT5)
4. Cytidine triphosphate + PA(a-13:0/i-20:0) => CDP-DG(a-13:0/i-20:0) + Pyrophosphate; catalysed by Phosphatidate cytidylyltransferase 2 (CDS2); EC 2.7.7.41
5. CDP-DG(a-13:0/i-20:0) + Glycerol 3-phosphate => Cytidine monophosphate + PGP(a-13:0/i-20:0); catalysed by CDP-diacylglycerol--glycerol-3-phosphate 3-phosphatidyltransferase, mitochondrial (PGS1); EC 2.7.8.5
6. Water + PGP(a-13:0/i-20:0) => PG(a-13:0/i-20:0) + Phosphate; catalysed by Phosphatidylglycerophosphatase and protein-tyrosine phosphatase 1 (PTPMT1)
7. PG(a-13:0/i-20:0) + CDP-DG(a-21:0/18:2(9Z,11Z)) => Cytidine monophosphate + CL(a-13:0/i-20:0/a-21:0/18:2(9Z,11Z)); catalysed by Cardiolipin synthase (CRLS1)

Linked pathways:
Glycolysis via Dihydroxyacetone phosphate

Proteins:
Phosphatidate cytidylyltransferase 2 (CDS2, O95674); Cardiolipin synthase (CRLS1, Q9UJA2); CDP-diacylglycerol--glycerol-3-phosphate 3-phosphatidyltransferase, mitochondrial (PGS1, Q32NB8); Glycerol-3-phosphate acyltransferase 1, mitochondrial (GPAM, Q9HCL2); Glycerol-3-phosphate dehydrogenase [NAD(+)], cytoplasmic (GPD1, P21695); Phosphatidylglycerophosphatase and protein-tyrosine phosphatase 1 (PTPMT1, Q8WUK0); 1-acyl-sn-glycerol-3-phosphate acyltransferase epsilon (AGPAT5, Q9NUQ2)

Metabolites:
Anteisotridecanoyl-CoA; CDP-DG(a-13:0/i-20:0); CDP-DG(a-21:0/18:2(9Z,11Z)); CL(a-13:0/i-20:0/a-21:0/18:2(9Z,11Z)); Coenzyme A; Cytidine monophosphate; Cytidine triphosphate; Dihydroxyacetone phosphate; Glycerol 3-phosphate; Hydrogen Ion; Isoeicosanoyl-CoA; LPA(a-13:0/0:0); NAD; NADH; PA(a-13:0/i-20:0); PG(a-13:0/i-20:0); PGP(a-13:0/i-20:0); Phosphate; Pyrophosphate; Water

Description:
Cardiolipin (CL) is an important component of the inner mitochondrial membrane where it constitutes about 20% of the total lipid composition. It is essential for the optimal function of numerous enzymes that are involved in mitochondrial energy metabolism. (Wikipedia) Cardiolipin biosynthesis occurs mainly in the mitochondria, but there also exists an alternative synthesis route for CDP-diacylglycerol that takes place in the endoplasmic reticulum. This second route may supplement this pathway. All membrane-localized enzymes are coloured dark green in the image. First, dihydroxyacetone phosphate (or glycerone phosphate) from glycolysis is used by the cytosolic enzyme glycerol-3-phosphate dehydrogenase [NAD(+)] to synthesize sn-glycerol 3-phosphate. Second, the mitochondrial outer membrane enzyme glycerol-3-phosphate acyltransferase esterifies an acyl-group to the sn-1 position of sn-glycerol 3-phosphate to form 1-acyl-sn-glycerol 3-phosphate (lysophosphatidic acid or LPA). Third, the enzyme 1-acyl-sn-glycerol-3-phosphate acyltransferase converts LPA into phosphatidic acid (PA or 1,2-diacyl-sn-glycerol 3-phosphate) by esterifying an acyl-group to the sn-2 position of the glycerol backbone. PA is then transferred to the inner mitochondrial membrane to continue cardiolipin synthesis. Fourth, magnesium-dependent phosphatidate cytidylyltransferase catalyzes the conversion of PA into CDP-diacylglycerol. Fifth, CDP-diacylglycerol--glycerol-3-phosphate 3-phosphatidyltransferase synthesizes phosphatidylglycerophosphate (PGP). Sixth, phosphatidylglycerophosphatase and protein-tyrosine phosphatase dephosphorylates PGP to form phosphatidylglycerol (PG). Last, cardiolipin synthase catalyzes the synthesis of cardiolipin by transferring a phosphatidyl group from a second CDP-diacylglycerol to PG. It requires a divalent metal cation cofactor. Newly synthesized cardiolipins undergo remodeling, a process carried out by the enzyme tafazzin. A mutated tafazzin gene disrupts this post-synthetic remodeling and causes Barth syndrome (BTHS), an X-linked human disease (PMID: 16973164). BTHS patients seem to lack acyl specificity and consequently, many potential cardiolipin species can exist (PMID: 16226238).

References:
PMID 16678169, PMID 21173190, PMID 22409430, PMID 18238778, PMID 16460752, PMID 24549054, PMID 7772607, PMID 14702039, PMID 17974005